# Cardiolipin Biosynthesis CL(16:1(9Z)/18:1(11Z)/20:0/22:0) (SMP0098906, PW099929)

Organism: Drosophila melanogaster
Category: Metabolite Pathway / Metabolic

## Summary
Cardiolipin (CL) is an important component of the inner mitochondrial membrane where it constitutes about 20% of the total lipid composition. It is essential for the optimal function of numerous enzymes that are involved in mitochondrial energy metabolism (Wikipedia). Cardiolipin biosynthesis occurs mainly in the mitochondria, but there also exists an alternative synthesis route for CDP-diacylglycerol that takes place in the endoplasmic reticulum. This second route may supplement this pathway. All membrane-localized enzymes are coloured dark green in the image. First, dihydroxyacetone phosphate (or glycerone phosphate) from glycolysis is used by the cytosolic enzyme glycerol-3-phosphate dehydrogenase [NAD(+)] to synthesize sn-glycerol 3-phosphate. Second, the mitochondrial outer membrane enzyme glycerol-3-phosphate acyltransferase esterifies an acyl-group to the sn-1 position of sn-glycerol 3-phosphate to form 1-acyl-sn-glycerol 3-phosphate (lysophosphatidic acid or LPA). Third, the enzyme 1-acyl-sn-glycerol-3-phosphate acyltransferase converts LPA into phosphatidic acid (PA or 1,2-diacyl-sn-glycerol 3-phosphate) by esterifying an acyl-group to the sn-2 position of the glycerol backbone. PA is then transferred to the inner mitochondrial membrane to continue cardiolipin synthesis. Fourth, magnesium-dependent phosphatidate cytidylyltransferase catalyzes the conversion of PA into CDP-diacylglycerol. Fifth, CDP-diacylglycerol--glycerol-3-phosphate 3-phosphatidyltransferase synthesizes phosphatidylglycerophosphate (PGP). Sixth, phosphatidylglycerophosphatase and protein-tyrosine phosphatase dephosphorylates PGP to form phosphatidylglycerol (PG). Last, cardiolipin synthase catalyzes the synthesis of cardiolipin by transferring a phosphatidyl group from a second CDP-diacylglycerol to PG. It requires a divalent metal cation cofactor.

## Reactions and transport
1. NADH + Dihydroxyacetone phosphate + Hydrogen Ion => NAD + Glycerol 3-phosphate; catalyst: Glycerol-3-phosphate dehydrogenase [NAD(+)], cytoplasmic (Gpdh)
2. Palmitoleyl-CoA + Glycerol 3-phosphate => Coenzyme A + LPA(16:1(9Z)/0:0); catalyst: BcDNA.GH07066 (mino)
3. LPA(16:1(9Z)/0:0) + cis-Vaccenoyl-CoA => Coenzyme A + PA(16:1(9Z)/18:1(11Z)); catalyst: 1-acyl-sn-glycerol-3-phosphate acyltransferase (Agpat1)
4. Transport: PA(16:1(9Z)/18:1(11Z)) [Mitochondrial Outer Membrane] => PA(16:1(9Z)/18:1(11Z)) [Mitochondrial Inner Membrane]
5. PA(16:1(9Z)/18:1(11Z)) + Cytidine triphosphate => CDP-DG(16:1(9Z)/18:1(11Z)) + Pyrophosphate; catalyst: Phosphatidate cytidylyltransferase (CdsA-RA); EC 2.7.7.41
6. CDP-DG(16:1(9Z)/18:1(11Z)) + Glycerol 3-phosphate => Cytidine monophosphate + PGP(16:1(9Z)/18:1(11Z)); catalyst: CDP-diacylglycerol--glycerol-3-phosphate 3-phosphatidyltransferase (PL D); EC 2.7.8.5
7. Water + PGP(16:1(9Z)/18:1(11Z)) => PG(16:1(9Z)/18:1(11Z)) + Phosphate; catalyst: Phosphatidylglycerophosphatase and protein-tyrosine phosphatase 1 (PTPMT1)
8. PG(16:1(9Z)/18:1(11Z)) + CDP-DG(20:0/22:0) => Cytidine monophosphate + CL(16:1(9Z)/18:1(11Z)/20:0/22:0); catalyst: Probable cardiolipin synthase (CMP-forming) (CLS)

## Linked pathways
Glycolysis via Dihydroxyacetone phosphate

## Proteins
Phosphatidate cytidylyltransferase (CdsA-RA, B6IDT4); BcDNA.GH07066 (mino, Q9Y137); 1-acyl-sn-glycerol-3-phosphate acyltransferase (Agpat1, Q9VYJ4); Glycerol-3-phosphate dehydrogenase [NAD(+)], cytoplasmic (Gpdh, Q9VML0); CDP-diacylglycerol--glycerol-3-phosphate 3-phosphatidyltransferase (PL D, Q9VE36); Phosphatidylglycerophosphatase and protein-tyrosine phosphatase 1 (PTPMT1, Q9VCI6); Probable cardiolipin synthase (CMP-forming) (CLS, Q9VBN4)

## Metabolites
CDP-DG(16:1(9Z)/18:1(11Z)); CDP-DG(20:0/22:0); CL(16:1(9Z)/18:1(11Z)/20:0/22:0); Coenzyme A; Cytidine monophosphate; Cytidine triphosphate; Dihydroxyacetone phosphate; Glycerol 3-phosphate; Hydrogen Ion; LPA(16:1(9Z)/0:0); NAD; NADH; PA(16:1(9Z)/18:1(11Z)); PG(16:1(9Z)/18:1(11Z)); PGP(16:1(9Z)/18:1(11Z)); Palmitoleyl-CoA; Phosphate; Pyrophosphate; Water; cis-Vaccenoyl-CoA

## References
PMID 21676256, PMID 22409430, PMID 21985965, PMID 10731132, PMID 12537568, PMID 12537572